# Sulfur cycle - Sphingopyxis sp. QXT-31
KEGG pathway sphq01320
Organism: Sphingopyxis sp. QXT-31 (Prokaryotes > Bacteria > Alphaproteobacteria > Sphingopyxis)
Derived from the reference map by orthology, which does not show that the pathway is active here.
Class: Pathway map

Sulfur is one of the six most common chemical elements CHNOPS that constitute living organisms. This map shows a biogeochemical cycle of sulfur compounds and how different microorganisms are responsible for chemical transformations under different environments including atmospheric, hydrospheric and lithospheric environments. Details of chemical reactions and responsible enzymes are shown in map00920 for Sulfur metabolism. Here chemical transformations are represented by KEGG modules, including sulfur reduction from elemental sulfur to hydrogen sulfide by sulfur-reducing bacteria and archaea, sulfide oxidation from hydrogen sulfide to elemental sulfur by sulfur-oxidizing phototrophs, sulfur oxidataion from thiosulfate to sulfate by sulfur-oxidizing chemotrophs, dissimilatory sulfate reduction by sulfate-reducing bacteria and archaea, and assimilatory sulfate reduction by both prokaryotes and eukaryotes excluding animals.

## Assimilatory sulfate reduction, sulfate => H2S (module M00176, partly present)
(1) Sulfate => Adenylyl sulfate. ATP + Sulfate <=> Diphosphate + Adenylyl sulfate (R00529, EC 2.7.7.4). Catalysed by bifunctional enzyme CysN/CysC: BWQ93_05155; sulfate adenylyltransferase subunit 2: BWQ93_05150.
(2) Adenylyl sulfate => 3'-Phosphoadenylyl sulfate. ATP + Adenylyl sulfate <=> ADP + 3'-Phosphoadenylyl sulfate (R00509, EC 2.7.1.25). Catalysed by bifunctional enzyme CysN/CysC: BWQ93_05155.
(3) 3'-Phosphoadenylyl sulfate => Sulfite. Thioredoxin + 3'-Phosphoadenylyl sulfate <=> Thioredoxin disulfide + Sulfite + Adenosine 3',5'-bisphosphate (R02021, EC 1.8.4.8). Catalysed by phosphoadenosine phosphosulfate reductase: BWQ93_03695.
(4) Sulfite => Hydrogen sulfide. Hydrogen sulfide + 3 NADP+ + 3 H2O <=> Sulfite + 3 NADPH + 3 H+ (R00858, EC 1.8.1.2). Catalysed by sulfite reductase (NADPH) hemoprotein beta-component: BWQ93_03710.

## Modules complete in this genome
- Cysteine biosynthesis, serine => cysteine (M00021)
